A KEGG organism pathway
Organism: Pseudomonas aeruginosa PAO1-VE2 (Prokaryotes > Bacteria > other Gammaproteobacteria > Pseudomonas) (part 2 of 3)
Projected from a reference pathway through KEGG orthologs, so not all of it need apply to this organism.

Reaction sequence 18 (genes listed for only part of it)
4. 3-(Methylthio)acryloyl-CoA <=> Methanethiol + Acetaldehyde. Reaction R10936. No gene is listed for this step.

Further reactions
Acetyl-CoA <=> Malonyl-CoA. ATP + Acetyl-CoA + HCO3- <=> ADP + Orthophosphate + Malonyl-CoA (R00742, EC 6.4.1.2). Catalysed by acetyl-CoA carboxylase, biotin carboxylase subunit: accC (N296_5018), accC (N296_506); acetyl-CoA carboxylase carboxyl transferase subunit alpha: accA (N296_3763); acetyl-CoA carboxylase carboxyl transferase subunit beta: accD (N296_3221); acetyl-CoA carboxylase biotin carboxyl carrier protein: accB (N296_5017), N296_505.
3-Hydroxypropionyl-CoA <=> Propenoyl-CoA. 3-Hydroxypropionyl-CoA <=> Propenoyl-CoA + H2O (R03045, EC 4.2.1.17). Catalysed by enoyl-CoA hydratase: N296_1674, N296_3715; 3-hydroxyacyl-CoA dehydrogenase / enoyl-CoA hydratase / 3-hydroxybutyryl-CoA epimerase: N296_1785; 3-hydroxyacyl-CoA dehydrogenase / enoyl-CoA hydratase / 3-hydroxybutyryl-CoA epimerase / enoyl-CoA isomerase: fadB.
Propenoyl-CoA <=> Propanoyl-CoA. Propanoyl-CoA + NADP+ <=> Propenoyl-CoA + NADPH + H+ (R00919, EC 1.3.1.-). Catalysed by acrylyl-CoA reductase (NADPH): N296_1889.
(R)-3-Hydroxybutanoyl-CoA <=> Crotonoyl-CoA. (R)-3-Hydroxybutanoyl-CoA <=> Crotonoyl-CoA + H2O (R03027, EC 4.2.1.55). Catalysed by 3-hydroxybutyryl-CoA dehydratase: N296_3418.
Oxaloacetate + Acetyl-CoA <=> Citrate. Citrate + CoA <=> Acetyl-CoA + H2O + Oxaloacetate (R00351, EC 2.3.3.1, 2.3.3.5). Catalysed by citrate synthase: gltA (N296_1625); 2-methylcitrate synthase: N296_822.
Isocitrate <=> Oxalosuccinate. Isocitrate + NADP+ <=> Oxalosuccinate + NADPH + H+ (R01899, EC 1.1.1.42). Catalysed by isocitrate dehydrogenase: icd, N296_2704.
Oxalosuccinate <=> 2-Oxoglutarate. Oxalosuccinate <=> 2-Oxoglutarate + CO2 (R00268, EC 1.1.1.42). Catalysed by isocitrate dehydrogenase: icd, N296_2704.
2-Oxoglutarate <=> L-Glutamate. L-Glutamate + NADP+ + H2O <=> 2-Oxoglutarate + Ammonia + NADPH + H+ (R00248, EC 1.4.1.13, 1.4.1.4). Catalysed by glutamate dehydrogenase (NADP+): N296_4739; glutamate synthase (NADPH) large chain: N296_5209; glutamate synthase (NADPH) small chain: N296_5208.
Delta1-Piperideine-2-carboxylate <=> L-Pipecolate. L-Pipecolate + NADP+ <=> Delta1-Piperideine-2-carboxylate + NADPH + H+ (R02203, EC 1.5.1.21). Catalysed by delta1-piperideine-2-carboxylate reductase: N296_1291.
L-Pipecolate <=> (S)-2,3,4,5-Tetrahydropyridine-2-carboxylate. (S)-2,3,4,5-Tetrahydropyridine-2-carboxylate <=> L-Pipecolate (R08414). Catalysed by L-pipecolate oxidase: N296_1064.
L-2-Aminoadipate 6-semialdehyde <=> L-2-Aminoadipate (R13037). Catalysed by L-aminoadipate-semialdehyde dehydrogenase: N296_1063.
2-(1,2-Epoxy-1,2-dihydrophenyl)acetyl-CoA <=> 2-Oxepin-2(3H)-ylideneacetyl-CoA (R09837, EC 5.3.3.18). Catalysed by 2-(1,2-epoxy-1,2-dihydrophenyl)acetyl-CoA isomerase: N296_5152.
3-Oxo-5,6-dehydrosuberyl-CoA <=> 5-Carboxy-2-pentenoyl-CoA. 3-Oxo-5,6-dehydrosuberyl-CoA + CoA <=> 5-Carboxy-2-pentenoyl-CoA + Acetyl-CoA (R09839, EC 2.3.1.223). Catalysed by 2-(1,2-epoxy-1,2-dihydrophenyl)acetyl-CoA isomerase: N296_5152.
5-Carboxy-2-pentenoyl-CoA <=> (3S)-3-Hydroxyadipyl-CoA. 5-Carboxy-2-pentenoyl-CoA + H2O <=> (3S)-3-Hydroxyadipyl-CoA (R06942, EC 4.2.1.17). Catalysed by enoyl-CoA hydratase: N296_1674, N296_3715; 3-hydroxyacyl-CoA dehydrogenase / enoyl-CoA hydratase / 3-hydroxybutyryl-CoA epimerase: N296_1785; 3-hydroxyacyl-CoA dehydrogenase / enoyl-CoA hydratase / 3-hydroxybutyryl-CoA epimerase / enoyl-CoA isomerase: fadB.
(3S)-3-Hydroxyadipyl-CoA <=> 3-Oxoadipyl-CoA. (3S)-3-Hydroxyadipyl-CoA + NAD+ <=> 3-Oxoadipyl-CoA + NADH + H+ (R06941, EC 1.1.1.157, 1.1.1.35). Catalysed by 3-hydroxybutyryl-CoA dehydrogenase: N296_1673, N296_3714; 3-hydroxyacyl-CoA dehydrogenase / enoyl-CoA hydratase / 3-hydroxybutyryl-CoA epimerase: N296_1785; 3-hydroxyacyl-CoA dehydrogenase / enoyl-CoA hydratase / 3-hydroxybutyryl-CoA epimerase / enoyl-CoA isomerase: fadB.
3-Oxoadipyl-CoA <=> Succinyl-CoA. Succinyl-CoA + Acetyl-CoA <=> CoA + 3-Oxoadipyl-CoA (R00829, EC 2.3.1.16, 2.3.1.174). Catalysed by acetyl-CoA acyltransferase: N296_3044, fadA, N296_3577; 3-oxoadipyl-CoA thiolase: pcaF (N296_234).
Acetate <=> Acetyl-CoA. ATP + Acetate + CoA <=> AMP + Diphosphate + Acetyl-CoA (R00235, EC 6.2.1.1). Catalysed by acetyl-CoA synthetase: N296_2628, acs (N296_4897), acs (N296_915).
10-Formyltetrahydrofolate <=> 5,10-Methenyltetrahydrofolate. 5,10-Methenyltetrahydrofolate + H2O <=> 10-Formyltetrahydrofolate + H+ (R01655, EC 3.5.4.9). Catalysed by methylenetetrahydrofolate dehydrogenase (NADP+) / methenyltetrahydrofolate cyclohydrolase: N296_1844.
5,10-Methenyltetrahydrofolate <=> 5,10-Methylenetetrahydrofolate. 5,10-Methylenetetrahydrofolate + NADP+ <=> 5,10-Methenyltetrahydrofolate + NADPH (R01220, EC 1.5.1.5). Catalysed by methylenetetrahydrofolate dehydrogenase (NADP+) / methenyltetrahydrofolate cyclohydrolase: N296_1844.
5,10-Methylenetetrahydrofolate <=> 5-Methyltetrahydrofolate. 5-Methyltetrahydrofolate + NAD+ <=> 5,10-Methylenetetrahydrofolate + NADH + H+ (R07168, EC 1.5.1.54). Catalysed by methylenetetrahydrofolate reductase (NADH): metF (N296_441).
Nicotinate <=> 6-Hydroxynicotinate. Nicotinate + H2O + 2 Ferricytochrome <=> 6-Hydroxynicotinate + 2 Ferrocytochrome + 2 H+ (R09473, EC 1.17.2.1). Catalysed by nicotinate dehydrogenase subunit A: N296_1647; nicotinate dehydrogenase subunit B: N296_1646.
p-Cumate <=> cis-2,3-Dihydroxy-2,3-dihydro-p-cumate. p-Cumate + Oxygen + NADH + H+ <=> cis-2,3-Dihydroxy-2,3-dihydro-p-cumate + NAD+ (R05247, EC 1.14.12.25). Catalysed by p-cumate 2,3-dioxygenase subunit alpha: N296_2148; p-cumate 2,3-dioxygenase subunit beta: N296_2150.
3-Oxopropanoate <=> Acetyl-CoA. 3-Oxopropanoate + CoA + NAD+ <=> Acetyl-CoA + CO2 + NADH + H+ (R00705, EC 1.2.1.18, 1.2.1.27). Catalysed by malonate-semialdehyde dehydrogenase (acetylating) / methylmalonate-semialdehyde dehydrogenase: mmsA (N296_136), mmsA (N296_3694), mmsA (N296_772).
3-Oxopropanoate <=> Acetyl-CoA. 3-Oxopropanoate + CoA + NADP+ <=> Acetyl-CoA + CO2 + NADPH + H+ (R00706, EC 1.2.1.18). Catalysed by malonate-semialdehyde dehydrogenase (acetylating) / methylmalonate-semialdehyde dehydrogenase: mmsA.
Oxaloacetate <=> Phosphoenolpyruvate. ATP + Oxaloacetate <=> ADP + Phosphoenolpyruvate + CO2 (R00341, EC 4.1.1.49). Catalysed by phosphoenolpyruvate carboxykinase (ATP): pckA (N296_5370).
(S)-Malate <=> Pyruvate + CO2. (S)-Malate + NADP+ <=> Pyruvate + CO2 + NADPH + H+ (R00216, EC 1.1.1.40). Catalysed by malate dehydrogenase (oxaloacetate-decarboxylating)(NADP+): N296_5219.
Nitrate <=> Nitrite. Nitrate + Hydroquinone <=> Nitrite + Quinone + H2O (R09497, EC 1.7.5.1). Catalysed by nitrate reductase / nitrite oxidoreductase, alpha subunit: N296_4001; nitrate reductase / nitrite oxidoreductase, beta subunit: narH; nitrate reductase gamma subunit: narI.
Thiosulfate <=> Tetrathionate. 2 Thiosulfate + 2 Ferricytochrome c <=> Tetrathionate + 2 Ferrocytochrome c (R00029, EC 1.8.2.2). Catalysed by thiosulfate dehydrogenase: N296_2552, N296_4721.
Acetaldehyde <=> Acetate. Acetaldehyde + NAD+ + H2O <=> Acetate + NADH + H+ (R00710, EC 1.2.1.3). Catalysed by aldehyde dehydrogenase (NAD+): N296_5069; alcohol / (R,R)-butanediol / aldehyde dehydrogenase: N296_2185.
Acetate <=> Acetyl-CoA. ATP + Acetate + CoA <=> ADP + Acetyl-CoA + Orthophosphate (R00229, EC 6.2.1.13). Catalysed by acetate---CoA ligase (ADP-forming): N296_1052.
Acetaldehyde <=> Acetate. Acetaldehyde + NADP+ + H2O <=> Acetate + NADPH + H+ (R00711, EC 1.2.1.-). Catalysed by aldehyde dehydrogenase: N296_2047, N296_4151.
Glycolate <=> Glyoxylate. Glycolate + NADP+ <=> Glyoxylate + NADPH + H+ (R00465, EC 1.1.1.79). Catalysed by glyoxylate/hydroxypyruvate/2-ketogluconate reductase: N296_4025.
Glycolate <=> Glyoxylate. Glycolate + Oxygen <=> Glyoxylate + Hydrogen peroxide (R00475, EC 1.1.3.15). Catalysed by glycolate dehydrogenase FAD-linked subunit: glcD (N296_5535); glycolate dehydrogenase FAD-binding subunit: N296_5534; glycolate dehydrogenase iron-sulfur subunit: N296_5533.
Glycolate <=> Glyoxylate. Glycolate + Acceptor <=> Glyoxylate + Reduced acceptor (R00476, EC 1.1.99.14). Catalysed by glycolate dehydrogenase FAD-linked subunit: glcD; glycolate dehydrogenase FAD-binding subunit: N296_5534; glycolate dehydrogenase iron-sulfur subunit: N296_5533.
Glycolate <=> Glyoxylate. Glycolate + NAD+ <=> Glyoxylate + NADH + H+ (R00717, EC 1.1.1.29). Catalysed by glycerate dehydrogenase: N296_4779.
Succinate <=> Succinyl-CoA. Succinyl-CoA + Acetate <=> Acetyl-CoA + Succinate (R10343, EC 2.8.3.18). Catalysed by succinyl-CoA:acetate CoA-transferase: N296_5633.
Fumarate + Acetoacetate <=> 4-Fumarylacetoacetate. Acetoacetate + Fumarate <=> 4-Fumarylacetoacetate + H2O (R01364, EC 3.7.1.2). Catalysed by fumarylacetoacetase: fahA (N296_2071).
(S)-Malate <=> Glyoxylate. (S)-Malate + CoA <=> Acetyl-CoA + H2O + Glyoxylate (R00472, EC 2.3.3.9). Catalysed by malate synthase: glcB (N296_494).
Pyruvate <=> Phosphoenolpyruvate. ATP + Pyruvate <=> ADP + Phosphoenolpyruvate (R00200, EC 2.7.1.40). Catalysed by pyruvate kinase: pyk (N296_1540), pyk (N296_4471).
Phosphonoacetaldehyde <=> Acetaldehyde. Phosphonoacetaldehyde + H2O <=> Acetaldehyde + Orthophosphate (R00747, EC 3.11.1.1). Catalysed by phosphonoacetaldehyde hydrolase: phnX (N296_1351).
Pyruvate <=> Acetyl-CoA. Pyruvate + CoA + NAD+ <=> Acetyl-CoA + CO2 + NADH + H+ (R00209, EC 1.2.1.104). Catalysed by pyruvate dehydrogenase E1 component: aceE (N296_5188); dihydrolipoyl dehydrogenase: lpdA (N296_1632), lpdA (N296_2323), lpdA (N296_4998); pyruvate dehydrogenase E2 component (dihydrolipoyllysine-residue acetyltransferase): acoC (N296_4284), aceF (N296_5189).
Pyruvate + Succinate semialdehyde <=> 2,4-Dihydroxyhept-2-enedioate. Succinate semialdehyde + Pyruvate <=> 2,4-Dihydroxyhept-2-enedioate (R01647, EC 4.1.2.52). Catalysed by 4-hydroxy-2-oxoheptanedioate aldolase: hpaI (N296_4260).
Succinate semialdehyde <=> Succinate. Succinate semialdehyde + NAD+ + H2O <=> Succinate + NADH + H+ (R00713, EC 1.2.1.16). Catalysed by succinate-semialdehyde dehydrogenase / glutarate-semialdehyde dehydrogenase: gabD.
Succinate semialdehyde <=> Succinate. Succinate semialdehyde + NADP+ + H2O <=> Succinate + NADPH + H+ (R00714, EC 1.2.1.16, 1.2.1.79). Catalysed by succinate-semialdehyde dehydrogenase / glutarate-semialdehyde dehydrogenase: gabD.
(S)-3-Hydroxybutanoyl-CoA <=> Acetoacetyl-CoA. (S)-3-Hydroxybutanoyl-CoA + NADP+ <=> Acetoacetyl-CoA + NADPH + H+ (R01976, EC 1.1.1.157). Catalysed by 3-hydroxybutyryl-CoA dehydrogenase: N296_1673, N296_3714.
4-Methylcatechol <=> 3-Methyl-cis,cis-hexadienedioate. 4-Methylcatechol + Oxygen <=> 3-Methyl-cis,cis-hexadienedioate (R05299, EC 1.13.11.1). Catalysed by catechol 1,2-dioxygenase: catA.
3-Methyl-cis,cis-hexadienedioate <=> 3-Methylmuconolactone (R09229, EC 5.5.1.1). Catalysed by muconate cycloisomerase: catB.
Adipyl-CoA <=> 5-Carboxy-2-pentenoyl-CoA. Adipyl-CoA + FAD <=> 5-Carboxy-2-pentenoyl-CoA + FADH2 (R06943, EC 1.3.99.-). Catalysed by acyl-CoA dehydrogenase: N296_1676.
L-Glutamate <=> L-Glutamine. 2 L-Glutamate + NADP+ <=> L-Glutamine + 2-Oxoglutarate + NADPH + H+ (R00114, EC 1.4.1.13). Catalysed by glutamate synthase (NADPH) large chain: N296_5209; glutamate synthase (NADPH) small chain: N296_5208.
L-Glutamate <=> 2-Oxoglutarate. L-Glutamate + NAD+ + H2O <=> 2-Oxoglutarate + Ammonia + NADH + H+ (R00243, EC 1.4.1.2). Catalysed by glutamate dehydrogenase: gdhB (N296_3174).
2-Oxoglutarate <=> Succinyl-CoA. 2-Oxoglutarate + CoA + NAD+ <=> Succinyl-CoA + CO2 + NADH + H+ (R08549, EC 1.2.1.105). Catalysed by 2-oxoglutarate dehydrogenase E1 component: sucA (N296_1630); dihydrolipoyl dehydrogenase: lpdA; 2-oxoglutarate dehydrogenase E2 component (dihydrolipoamide succinyltransferase): sucB (N296_1631).
4-Aminobutanoate <=> Succinate semialdehyde. 4-Aminobutanoate + 2-Oxoglutarate <=> Succinate semialdehyde + L-Glutamate (R01648, EC 2.6.1.19). Catalysed by 5-aminovalerate/4-aminobutyrate aminotransferase: gabT.
L-Glutamate <=> L-Glutamyl-tRNA(Glu). tRNA(Glu) + L-Glutamate + ATP <=> L-Glutamyl-tRNA(Glu) + Diphosphate + AMP (R05578, EC 6.1.1.17). Catalysed by glutamyl-tRNA synthetase: gltX (N296_3247).
L-Glutamyl-tRNA(Glu) <=> (S)-4-Amino-5-oxopentanoate. L-Glutamyl-tRNA(Glu) + NADPH + H+ <=> (S)-4-Amino-5-oxopentanoate + tRNA(Glu) + NADP+ (R04109, EC 1.2.1.70). Catalysed by glutamyl-tRNA reductase: hemA (N296_4821).
(S)-4-Amino-5-oxopentanoate <=> 5-Aminolevulinate. 5-Aminolevulinate <=> (S)-4-Amino-5-oxopentanoate (R02272, EC 5.4.3.8). Catalysed by glutamate-1-semialdehyde 2,1-aminomutase: hemL (N296_4107), N296_4218, N296_5710.
5-Aminolevulinate <=> Porphobilinogen. 2 5-Aminolevulinate <=> Porphobilinogen + 2 H2O (R00036, EC 4.2.1.24). Catalysed by porphobilinogen synthase: hemB (N296_5422).
Porphobilinogen <=> Hydroxymethylbilane. 4 Porphobilinogen + H2O <=> Hydroxymethylbilane + 4 Ammonia (R00084, EC 2.5.1.61). Catalysed by hydroxymethylbilane synthase: hemC (N296_5440).
Hydroxymethylbilane <=> Uroporphyrinogen III. Hydroxymethylbilane <=> Uroporphyrinogen III + H2O (R03165, EC 4.2.1.75). Catalysed by uroporphyrinogen-III synthase: N296_5439.
Uroporphyrinogen III <=> Precorrin 2. 2 S-Adenosyl-L-methionine + Uroporphyrinogen III <=> 2 S-Adenosyl-L-homocysteine + Precorrin 2 (R03194, EC 2.1.1.107). Catalysed by uroporphyrin-III C-methyltransferase / precorrin-2 dehydrogenase / sirohydrochlorin ferrochelatase: cobA (N296_2691); uroporphyrin-III C-methyltransferase: cobA (N296_1826), cobA (N296_522); uroporphyrin-III C-methyltransferase: N296_5438.
Precorrin 2 <=> Sirohydrochlorin. Precorrin 2 + NAD+ <=> Sirohydrochlorin + NADH + H+ (R03947, EC 1.3.1.76). Catalysed by uroporphyrin-III C-methyltransferase / precorrin-2 dehydrogenase / sirohydrochlorin ferrochelatase: cobA.
Isocitrate <=> Glyoxylate. Isocitrate <=> Succinate + Glyoxylate (R00479, EC 4.1.3.1). Catalysed by isocitrate/methylisocitrate lyase: N296_2714.
3-Phospho-D-glycerate <=> 3-Phosphonooxypyruvate. 3-Phospho-D-glycerate + NAD+ <=> 3-Phosphonooxypyruvate + NADH + H+ (R01513, EC 1.1.1.95). Catalysed by D-3-phosphoglycerate dehydrogenase / 2-oxoglutarate reductase: N296_324.
D-Glyceraldehyde 3-phosphate <=> 3-Phospho-D-glycerate. D-Glyceraldehyde 3-phosphate + NADP+ + H2O <=> 3-Phospho-D-glycerate + NADPH + H+ (R01058, EC 1.2.1.9). Catalysed by glyceraldehyde-3-phosphate dehydrogenase (NADP+): N296_2397.
D-Ribose 5-phosphate <=> 5-Phospho-alpha-D-ribose 1-diphosphate. ATP + D-Ribose 5-phosphate <=> AMP + 5-Phospho-alpha-D-ribose 1-diphosphate (R01049, EC 2.7.6.1). Catalysed by ribose-phosphate pyrophosphokinase: prs (N296_4826).
L-Serine <=> O-Acetyl-L-serine. L-Serine + Acetyl-CoA <=> O-Acetyl-L-serine + CoA (R00586, EC 2.3.1.30). Catalysed by serine O-acetyltransferase: N296_2170, cysE (N296_3941).
Hydrogen sulfide + O-Acetyl-L-serine <=> Acetate + L-Cysteine. O-Acetyl-L-serine + Hydrogen sulfide <=> L-Cysteine + Acetate (R00897, EC 2.5.1.47). Catalysed by cysteine synthase: N296_2169, cysK (N296_2791).
L-Serine <=> 5,10-Methylenetetrahydromethanopterin. L-Serine + 5,6,7,8-Tetrahydromethanopterin <=> 5,10-Methylenetetrahydromethanopterin + Glycine + H2O (R09099, EC 2.1.2.1). Catalysed by glycine hydroxymethyltransferase: N296_2517, glyA2, N296_5601.
2-Phospho-D-glycerate <=> 3-Phospho-D-glycerate (R01518, EC 5.4.2.12). Catalysed by 2,3-bisphosphoglycerate-independent phosphoglycerate mutase: gpmI (N296_5304).
6-Phospho-D-gluconate <=> 6-Phospho-2-dehydro-D-gluconate. 6-Phospho-D-gluconate + NAD+ <=> 6-Phospho-2-dehydro-D-gluconate + NADH + H+ (R02032, EC 1.1.1.43). Catalysed by phosphogluconate 2-dehydrogenase: N296_2336.
6-Phospho-D-gluconate <=> 6-Phospho-2-dehydro-D-gluconate. 6-Phospho-D-gluconate + NADP+ <=> 6-Phospho-2-dehydro-D-gluconate + NADPH + H+ (R02034, EC 1.1.1.43). Catalysed by phosphogluconate 2-dehydrogenase: N296_2336.
alpha-D-Glucose 6-phosphate <=> beta-D-Fructose 6-phosphate (R02740, EC 5.3.1.9). Catalysed by glucose-6-phosphate isomerase: N296_4896.
Toluate <=> cis-1,2-Dihydroxy-4-methylcyclohexa-3,5-diene-1-carboxylate. Toluate + Oxygen + NADPH + H+ <=> cis-1,2-Dihydroxy-4-methylcyclohexa-3,5-diene-1-carboxylate + NADP+ (R05291, EC 1.14.12.-). Catalysed by benzoate/toluate 1,2-dioxygenase subunit alpha: benA; benzoate/toluate 1,2-dioxygenase subunit beta: benB; benzoate/toluate 1,2-dioxygenase reductase component: N296_2587.
cis-1,2-Dihydroxy-4-methylcyclohexa-3,5-diene-1-carboxylate <=> 4-Methylcatechol. cis-1,2-Dihydroxy-4-methylcyclohexa-3,5-diene-1-carboxylate + NADP+ <=> 4-Methylcatechol + CO2 + NADPH + H+ (R05293, EC 1.3.1.67). Catalysed by dihydroxycyclohexadiene carboxylate dehydrogenase: N296_2586.
Homogentisate <=> 4-Maleylacetoacetate. Homogentisate + Oxygen <=> 4-Maleylacetoacetate (R02519, EC 1.13.11.5). Catalysed by homogentisate 1,2-dioxygenase: hmgA (N296_2072).
4-Maleylacetoacetate <=> 4-Fumarylacetoacetate (R03181, EC 5.2.1.2). Catalysed by maleylacetoacetate isomerase: maiA (N296_2070), maiA (N296_2544).
2,5-Dihydroxybenzoate <=> Maleylpyruvate. 2,5-Dihydroxybenzoate + Oxygen <=> Maleylpyruvate (R02656, EC 1.13.11.4). Catalysed by gentisate 1,2-dioxygenase: gtdA (N296_2541).
3-Fumarylpyruvate <=> Fumarate + Pyruvate. 3-Fumarylpyruvate + H2O <=> Fumarate + Pyruvate (R01085, EC 3.7.1.20). Catalysed by fumarylpyruvate hydrolase: N296_2542.
4-Hydroxybenzoate <=> Phenol. 4-Hydroxybenzoate <=> Phenol + CO2 (R01238, EC 4.1.1.61). Catalysed by flavin prenyltransferase: N296_4148.
3,4-Dihydroxybenzoate <=> 3-Carboxy-cis,cis-muconate. 3,4-Dihydroxybenzoate + Oxygen <=> 3-Carboxy-cis,cis-muconate (R01631, EC 1.13.11.3). Catalysed by protocatechuate 3,4-dioxygenase, alpha subunit: pcaG (N296_160); protocatechuate 3,4-dioxygenase, beta subunit: pcaH (N296_159).
Formate <=> CO2. Formate + NAD+ <=> H+ + CO2 + NADH (R00519, EC 1.17.1.9). Catalysed by formate dehydrogenase major subunit: N296_4979, N296_4980; formate dehydrogenase iron-sulfur subunit: fdxH (N296_4978); formate dehydrogenase subunit gamma: N296_4977.
4-Hydroxybenzoate <=> 3,4-Dihydroxybenzoate. 4-Hydroxybenzoate + Oxygen + NADPH + H+ <=> 3,4-Dihydroxybenzoate + NADP+ + H2O (R01298, EC 1.14.13.2). Catalysed by p-hydroxybenzoate 3-monooxygenase: pobA (N296_253).
4-Hydroxybenzoate <=> 4-Hydroxybenzoyl-CoA. 4-Hydroxybenzoyl-CoA + H2O <=> 4-Hydroxybenzoate + CoA (R01301, EC 3.1.2.23). Catalysed by 4-hydroxybenzoyl-CoA thioesterase: ybgC (N296_1002).
Benzoate <=> (1R,6S)-1,6-Dihydroxycyclohexa-2,4-diene-1-carboxylate. Benzoate + NADPH + H+ + Oxygen <=> (1R,6S)-1,6-Dihydroxycyclohexa-2,4-diene-1-carboxylate + NADP+ (R05622, EC 1.14.12.10). Catalysed by benzoate/toluate 1,2-dioxygenase subunit alpha: benA; benzoate/toluate 1,2-dioxygenase subunit beta: benB; benzoate/toluate 1,2-dioxygenase reductase component: N296_2587.
Formaldehyde <=> Formate. Formaldehyde + NAD+ + H2O <=> Formate + NADH + H+ (R00604, EC 1.2.1.46). Catalysed by glutathione-independent formaldehyde dehydrogenase: fdhA (N296_5607).
S-(Hydroxymethyl)glutathione <=> S-Formylglutathione. S-(Hydroxymethyl)glutathione + NAD+ <=> S-Formylglutathione + NADH + H+ (R06983, EC 1.1.1.284). Catalysed by S-(hydroxymethyl)glutathione dehydrogenase / alcohol dehydrogenase: N296_3753.
S-Formylglutathione <=> Formate. S-Formylglutathione + H2O <=> Formate + Glutathione (R00527, EC 3.1.2.12). Catalysed by S-formylglutathione hydrolase: fghA (N296_3752).
D-Gluconic acid <=> 6-Phospho-D-gluconate. ATP + D-Gluconic acid <=> ADP + 6-Phospho-D-gluconate (R01737, EC 2.7.1.12). Catalysed by gluconokinase: N296_2394.
D-Gluconic acid <=> 2-Keto-D-gluconic acid. D-Gluconic acid + NADP+ <=> 2-Keto-D-gluconic acid + NADPH + H+ (R01739, EC 1.1.1.215). Catalysed by glyoxylate/hydroxypyruvate/2-ketogluconate reductase: N296_4025.
2-Keto-D-gluconic acid <=> 6-Phospho-2-dehydro-D-gluconate. ATP + 2-Keto-D-gluconic acid <=> ADP + 6-Phospho-2-dehydro-D-gluconate (R02658, EC 2.7.1.13). Catalysed by dehydrogluconokinase: N296_2334.
D-Gluconic acid <=> 2-Keto-D-gluconic acid. D-Gluconic acid + FAD <=> 2-Keto-D-gluconic acid + FADH2 (R01741, EC 1.1.99.3). Catalysed by gluconate 2-dehydrogenase alpha chain: N296_2338; gluconate 2-dehydrogenase gamma chain: N296_2337; gluconate 2-dehydrogenase (acceptor) , cytochrome c subunit: N296_2339.
L-Aspartate 4-semialdehyde <=> (2S,4S)-4-Hydroxy-2,3,4,5-tetrahydrodipicolinate. L-Aspartate 4-semialdehyde + Pyruvate <=> (2S,4S)-4-Hydroxy-2,3,4,5-tetrahydrodipicolinate + H2O (R10147, EC 4.3.3.7). Catalysed by 4-hydroxy-tetrahydrodipicolinate synthase: dapA (N296_1043), N296_229, N296_4320.
2-Oxohept-3-enedioate <=> 2,4-Dihydroxyhept-2-enedioate. 2-Oxohept-3-enedioate + H2O <=> 2,4-Dihydroxyhept-2-enedioate (R04132, EC 4.2.1.-). Catalysed by 2-oxo-hept-3-ene-1,7-dioate hydratase: hpaH (N296_4259).
3-Hydroxypimeloyl-CoA <=> 3-Oxopimeloyl-CoA. 3-Hydroxypimeloyl-CoA + NAD+ <=> 3-Oxopimeloyl-CoA + NADH + H+ (R05305, EC 1.1.1.35). Catalysed by 3-hydroxyacyl-CoA dehydrogenase / enoyl-CoA hydratase / 3-hydroxybutyryl-CoA epimerase: N296_1785; 3-hydroxyacyl-CoA dehydrogenase / enoyl-CoA hydratase / 3-hydroxybutyryl-CoA epimerase / enoyl-CoA isomerase: fadB.
3-Oxopimeloyl-CoA <=> Glutaryl-CoA. 3-Oxopimeloyl-CoA + CoA <=> Glutaryl-CoA + Acetyl-CoA (R05586, EC 2.3.1.16). Catalysed by acetyl-CoA acyltransferase: N296_3044, fadA, N296_3577.
Xanthine <=> Urate. Xanthine + NAD+ + H2O <=> Urate + NADH + H+ (R02103, EC 1.17.1.4). Catalysed by xanthine dehydrogenase YagR molybdenum-binding subunit: N296_1995; xanthine dehydrogenase YagS FAD-binding subunit: N296_1994; xanthine dehydrogenase small subunit: xdhA (N296_1566); xanthine dehydrogenase large subunit: xdhB (N296_1565); xanthine dehydrogenase YagT iron-sulfur-binding subunit: N296_1993.
5-Hydroxyisourate <=> 5-Hydroxy-2-oxo-4-ureido-2,5-dihydro-1H-imidazole-5-carboxylate. 5-Hydroxyisourate + H2O <=> 5-Hydroxy-2-oxo-4-ureido-2,5-dihydro-1H-imidazole-5-carboxylate (R06601, EC 3.5.2.17). Catalysed by 5-hydroxyisourate hydrolase: uraH (N296_1560).
(S)-Allantoin <=> Allantoate. (S)-Allantoin + H2O <=> Allantoate (R02425, EC 3.5.2.5). Catalysed by allantoinase: N296_1559.
Allantoate <=> (S)-Ureidoglycolate + Urea. Allantoate + H2O <=> (S)-Ureidoglycolate + Urea (R02422, EC 3.5.3.4). Catalysed by allantoicase: alc (N296_1557).
Urea <=> HCO3- + Ammonia. Urea + 2 H2O <=> HCO3- + 2 Ammonia (R13420, EC 3.5.1.5). Catalysed by urease subunit alpha: ureC (N296_5038); urease subunit beta: ureB (N296_5037); urease subunit gamma: ureA (N296_5035).
Ammonia <=> L-Glutamine. ATP + L-Glutamate + Ammonia <=> ADP + Orthophosphate + L-Glutamine (R00253, EC 6.3.1.2). Catalysed by glutamine synthetase: N296_1610, N296_2104, N296_302, N296_304, N296_3475, glnA (N296_5292), N296_5695, N296_5709.
(S)-Ureidoglycine <=> (S)-Ureidoglycolate. (S)-Ureidoglycine + H2O <=> (S)-Ureidoglycolate + Ammonia (R05554, EC 3.5.3.26). Catalysed by (S)-ureidoglycine aminohydrolase: N296_1180.
Acrylic acid <=> Propenoyl-CoA. Acetyl-CoA + Acrylic acid <=> Acetate + Propenoyl-CoA (R05509, EC 2.8.3.12). Catalysed by glutaconate CoA-transferase, subunit A: catI (N296_232); glutaconate CoA-transferase, subunit B: catJ (N296_233).
Acrylic acid <=> Acrylamide. Acrylic acid + Ammonia <=> Acrylamide + H2O (R05551, EC 3.5.1.4). Catalysed by amidase: N296_208, amiE (N296_3485), N296_4295, N296_4484, N296_725.
3'-Phosphoadenylyl sulfate <=> Adenylyl sulfate. 3'-Phosphoadenylyl sulfate + H2O <=> Adenylyl sulfate + Orthophosphate (R00508, EC 3.1.3.7). Catalysed by 3'(2'), 5'-bisphosphate nucleotidase: cysQ (N296_5352).
O-Succinyl-L-homoserine + Hydrogen sulfide <=> L-Homocysteine + Succinate (R01288, EC 2.5.1.-). Catalysed by O-succinylhomoserine sulfhydrylase: metZ (N296_3216).
Hydrogen sulfide <=> Polysulfide. n Hydrogen sulfide + n Quinone <=> Polysulfide + n Hydroquinone (R10152, EC 1.8.5.4). Catalysed by sulfide:quinone oxidoreductase: N296_2419, N296_2641.
Thiosulfate <=> Sulfite. Thiosulfate + Cyanide ion <=> Sulfite + Thiocyanate (R01931, EC 2.8.1.1). Catalysed by thiosulfate/3-mercaptopyruvate sulfurtransferase: N296_1332, rhdA (N296_5128); thiosulfate sulfurtransferase: N296_604.
Carbamoyl phosphate <=> Ammonia + CO2. ATP + Ammonia + HCO3- <=> ADP + Carbamoyl phosphate + H2O (R00150, EC 2.7.2.2). Catalysed by carbamate kinase: arcC (N296_5350).
D-Glucose 1-phosphate <=> UDP-glucose. UTP + D-Glucose 1-phosphate <=> Diphosphate + UDP-glucose (R00289, EC 2.7.7.9). Catalysed by UTP--glucose-1-phosphate uridylyltransferase: galU (N296_2087).
UDP-glucose <=> UDP-glucuronate. UDP-glucose + H2O + 2 NAD+ <=> UDP-glucuronate + 2 NADH + 2 H+ (R00286, EC 1.1.1.22). Catalysed by UDPglucose 6-dehydrogenase: N296_2086, N296_3682.
O-Phospho-L-serine <=> L-Serine. O-Phospho-L-serine + H2O <=> L-Serine + Orthophosphate (R00582, EC 3.1.3.3). Catalysed by phosphoserine phosphatase: serB (N296_5132); phosphoserine / homoserine phosphotransferase: thrH (N296_1805).

Name of this pathway: Microbial metabolism in diverse environments - Pseudomonas aeruginosa PAO1-VE2
KEGG pathway paei01120
